One subsystem of The Consensus Genome-Scale Metabolic Model of Yeast (hongzhonglu/digital_cell_course), a genome-scale metabolic model of Saccharomyces cerevisiae S288C: 27 reactions and 22 genes.

reaction | equation | compartment | EC | gene rule | PMID
aspartate kinase | ATP + L-aspartate → 4-phospho-L-aspartate + ADP | cytoplasm | 2.7.2.4 | HOM3 | 9315655
aspartate-semialdehyde dehydrogenase | 4-phospho-L-aspartate + H+ + NADPH → L-aspartate 4-semialdehyde + NADP(+) + phosphate | cytoplasm | 1.2.1.11 | HOM2 | 2570346
homoserine dehydrogenase (NADH) | H+ + L-aspartate 4-semialdehyde + NADH → L-homoserine + NAD | cytoplasm | 1.1.1.3 | HOM6 | 8500624, 11341914
homoserine kinase | ATP + L-homoserine → ADP + H+ + O-phospho-L-homoserine | cytoplasm | 2.7.1.39 | THR1 | 8973190
threonine synthase | H2O + O-phospho-L-homoserine → L-threonine + phosphate | cytoplasm | 4.2.3.1 | THR4 | 8082795
L-threonine deaminase | L-threonine → 2-oxobutanoate + ammonium | cytoplasm | 4.3.1.17, 4.3.1.19 | CHA1 | 1628804
threonine aldolase | L-threonine → acetaldehyde + L-glycine | cytoplasm | 4.1.2.48 | GLY1 | 9151955
glycine hydroxymethyltransferase | L-serine + THF ⇌ 5,10-methylenetetrahydrofolate + H2O + L-glycine | cytoplasm | 2.1.2.1 | SHM2 | 8852837
homoserine dehydrogenase (NADP) | H+ + L-aspartate 4-semialdehyde + NADPH → L-homoserine + NADP(+) | cytoplasm | 1.1.1.3 | HOM6 | 8500624
L-allo-threonine dehydrogenase | L-allothreonine + NADP(+) ⇌ H+ + L-2-amino-3-oxobutanoate + NADPH | cytoplasm | 1.1.1.381 | ORA1 | 12535615
glycine C-acetyltransferase | CoA + L-2-amino-3-oxobutanoate → acetyl-CoA + L-glycine | cytoplasm | - | - | 3086094
L-2-amino-3-oxobutanoate decarboxylation (spontaneous) | H+ + L-2-amino-3-oxobutanoate → aminoacetone + CO2 | cytoplasm | - | - | -
Aminoacetone:oxygen oxidoreductase(deaminating)(flavin-containing) | aminoacetone + H2O + oxygen → ammonium + hydrogen peroxide + methylglyoxal | cytoplasm | - | - | 3086094
L-serine dehydrogenase | L-serine + NADP(+) → H+ + L-alpha-formylglycine + NADPH | cytoplasm | 1.1.1.381 | ORA1 | 12535615
glycine hydroxymethyltransferase | L-serine + THF ⇌ 5,10-methylenetetrahydrofolate + H2O + L-glycine | mitochondrion | 2.1.2.1 | SHM1 | 22672422, 8852837
glycine cleavage system | L-glycine + NAD + THF → 5,10-methylenetetrahydrofolate + ammonium + CO2 + NADH | mitochondrion | 1.4.4.2, 1.8.1.4, 2.1.2.10 | GCV3 and GCV1 and LPD1 and GCV2 | -
glycine-cleavage complex (lipoamide) | dihydrolipoamide + NAD → H+ + lipoamide + NADH | mitochondrion | 1.2.4.2, 1.4.4.2, 1.8.1.4, 2.1.2.10, 2.3.1.61 | (GCV3 and GCV1 and LPD1 and GCV2) or (KGD2 and LPD1 and KGD1) | -
L-allo-threonine aldolase | L-allothreonine → acetaldehyde + L-glycine | cytoplasm | 4.1.2.48 | GLY1 | 9151955
L-threonine deaminase | L-threonine → 2-oxobutanoate + ammonium | mitochondrion | 4.3.1.19 | ILV1 | 3289762
phosphoglycerate dehydrogenase | 3-phosphonato-D-glycerate(3-) + NAD → 3-phospho-hydroxypyruvate + H+ + NADH | cytoplasm | 1.1.1.399, 1.1.1.95 | SER3 or SER33 | 12525494
phosphoserine transaminase | 3-phospho-hydroxypyruvate + L-glutamate → 2-oxoglutarate + 3-phospho-serine | cytoplasm | 2.6.1.52 | SER1 | 8017107
phosphoglycerate dehydrogenase | NAD + 2-hydroxyglutarate ⇌ 2-oxoglutarate + H+ + NADH | cytoplasm | 1.1.1.95 | SER33 or SER3 | -
phosphoserine phosphatase (L-serine) | 3-phospho-serine + H2O → L-serine + phosphate | cytoplasm | 3.1.3.3 | SER2 | 1326413
cystathionine beta-synthase | L-homocysteine + L-serine → H2O + L-cystathionine | cytoplasm | 4.2.1.22 | CYS4 | 10766767
L-serine deaminase | L-serine → ammonium + pyruvate | cytoplasm | 4.3.1.17, 4.3.1.19 | CHA1 | 2194168
acid phosphatase / phosphotransferase | H2O + O-phospho-L-threonine → L-threonine + phosphate | cytoplasm | 3.1.3.- | - | -
D-O-Phosphoserine phosphohydrolase | H2O + O-phosphonatooxy-D-serine(2-) ⇌ phosphate + D-Serine | cytoplasm | 3.1.3.3 | - | -

Subsystem: Glycine, serine and threonine metabolism